De Novo Triacylglycerol Biosynthesis TG(22:1(13Z)/20:1(11Z)/20:4(8Z,11Z,14Z,17Z)) (SMP0023563, PW024438)

Organism: Homo sapiens
Category: Metabolic

Reactions
1. NADH + Dihydroxyacetone phosphate + Hydrogen Ion => NAD + Glycerol 3-phosphate; catalysed by Glycerol-3-phosphate dehydrogenase [NAD(+)], cytoplasmic (GPD1)
2. Glycerol 3-phosphate + Erucoyl-CoA => Coenzyme A + LPA(22:1(13Z)/0:0); catalysed by Glycerol-3-phosphate acyltransferase 1, mitochondrial (GPAM)
3. LPA(22:1(13Z)/0:0) + Gondoyl-CoA => Coenzyme A + PA(22:1(13Z)/20:1(11Z)); catalysed by 1-acyl-sn-glycerol-3-phosphate acyltransferase alpha (AGPAT1)
4. Water + PA(22:1(13Z)/20:1(11Z)) => DG(22:1(13Z)/20:1(11Z)/0:0) + Phosphate; catalysed by Phosphatidate phosphatase LPIN1 (LPIN1)
5. DG(22:1(13Z)/20:1(11Z)/0:0) + Eicosatetraenoyl-CoA => Coenzyme A + TG(22:1(13Z)/20:1(11Z)/20:4(8Z,11Z,14Z,17Z)); catalysed by Diacylglycerol O-acyltransferase 1 (DGAT1)

Linked pathways
Glycolysis via Dihydroxyacetone phosphate

Proteins
Glycerol-3-phosphate acyltransferase 1, mitochondrial (GPAM, Q9HCL2); Glycerol-3-phosphate dehydrogenase [NAD(+)], cytoplasmic (GPD1, P21695); 1-acyl-sn-glycerol-3-phosphate acyltransferase alpha (AGPAT1, Q99943); Diacylglycerol O-acyltransferase 1 (DGAT1, O75907); Phosphatidate phosphatase LPIN1 (LPIN1, Q14693)

Metabolites
Coenzyme A; DG(22:1(13Z)/20:1(11Z)/0:0); Dihydroxyacetone phosphate; Eicosatetraenoyl-CoA; Erucoyl-CoA; Glycerol 3-phosphate; Gondoyl-CoA; Hydrogen Ion; LPA(22:1(13Z)/0:0); NAD; NADH; PA(22:1(13Z)/20:1(11Z)); Phosphate; TG(22:1(13Z)/20:1(11Z)/20:4(8Z,11Z,14Z,17Z)); Water

Summary
A triglyceride (TG, triacylglycerol, TAG, or triacylglyceride) is an ester derived from glycerol and three fatty acids. Triglycerides are the main constituents of body fat in humans and other animals, as well as vegetable fat. They are also present in the blood to enable the bidirectional transference of adipose fat and blood glucose from the liver, and are a major component of human skin oils. (Wikipedia) De novo biosynthesis of triglycerides is also known as the phosphatidic acid pathway, and it is mainly associated with the liver and adipose tissue. All membrane-localized enzymes are coloured dark green in the image. First, dihydroxyacetone phosphate (or glycerone phosphate) from glycolysis is used by the cytosolic enzyme glycerol-3-phosphate dehydrogenase [NAD(+)] to synthesize sn-glycerol 3-phosphate. Second, the mitochondrial outer membrane enzyme glycerol-3-phosphate acyltransferase esterifies an acyl-group to the sn-1 position of sn-glycerol 3-phosphate to form 1-acyl-sn-glycerol 3-phosphate (lysophosphatidic acid or LPA). The next three steps are localized to the endoplasmic reticulum membrane. The enzyme 1-acyl-sn-glycerol-3-phosphate acyltransferase converts LPA into phosphatidic acid (1,2-diacyl-sn-glycerol 3-phosphate) by esterifying an acyl-group to the sn-2 position of the glycerol backbone. Next, magnesium-dependent phosphatidate phosphatase catalyzes the conversion of phosphatidic acid into diacylglycerol. Last, the enzyme diacylglycerol O-acyltransferase synthesizes triacylglycerol from diacylglycerol and a fatty acyl-CoA.

References
PMID 18238778, PMID 21873652, PMID 16214399, PMID 8944226, PMID 24549054, PMID 7772607, PMID 14702039, PMID 17974005